Microbial metabolism in diverse environments - Methylobacterium phyllosphaerae (part 2 of 2)
KEGG pathway mphy01120
Organism: Methylobacterium phyllosphaerae (Prokaryotes > Bacteria > Alphaproteobacteria > Methylobacterium)
Derived from the reference map by orthology, which does not show that the pathway is active here.

[Further reactions]
* D-Fructose 6-phosphate <=> D-Erythrose 4-phosphate. D-Fructose 6-phosphate + Orthophosphate <=> Acetyl phosphate + D-Erythrose 4-phosphate + H2O (R00761, EC 4.1.2.22). Catalysed by xylulose-5-phosphate/fructose-6-phosphate phosphoketolase: MCBMB27_03516.
* D-Ribose 5-phosphate <=> 5-Phospho-alpha-D-ribose 1-diphosphate. ATP + D-Ribose 5-phosphate <=> AMP + 5-Phospho-alpha-D-ribose 1-diphosphate (R01049, EC 2.7.6.1). Catalysed by ribose-phosphate pyrophosphokinase: MCBMB27_01132.
* N6-Hydroxy-L-lysine <=> N6-Acetyl-N6-hydroxy-L-lysine. Acetyl-CoA + N6-Hydroxy-L-lysine <=> CoA + N6-Acetyl-N6-hydroxy-L-lysine (R03168, EC 2.3.1.102). Catalysed by acetyl CoA:N6-hydroxylysine acetyl transferase: MCBMB27_01002.
* D-Lysine <=> 6-Amino-2-oxohexanoate. D-Lysine + 2-Oxo acid <=> 6-Amino-2-oxohexanoate + D-Amino acid (R02851, EC 2.6.1.21). Catalysed by D-alanine transaminase: MCBMB27_04932.
* L-Serine <=> O-Acetyl-L-serine. L-Serine + Acetyl-CoA <=> O-Acetyl-L-serine + CoA (R00586, EC 2.3.1.30). Catalysed by serine O-acetyltransferase: MCBMB27_01057, MCBMB27_03256, MCBMB27_04778, MCBMB27_04779.
* Hydrogen sulfide + O-Acetyl-L-serine <=> Acetate + L-Cysteine. O-Acetyl-L-serine + Hydrogen sulfide <=> L-Cysteine + Acetate (R00897, EC 2.5.1.47). Catalysed by cysteine synthase: MCBMB27_00691, MCBMB27_02853.
* L-Serine <=> 5,10-Methylenetetrahydromethanopterin. L-Serine + 5,6,7,8-Tetrahydromethanopterin <=> 5,10-Methylenetetrahydromethanopterin + Glycine + H2O (R09099, EC 2.1.2.1). Catalysed by glycine hydroxymethyltransferase: MCBMB27_03437.
* 5,10-Methylenetetrahydromethanopterin <=> 5,10-Methenyltetrahydromethanopterin. 5,10-Methylenetetrahydromethanopterin + NADP+ <=> 5,10-Methenyltetrahydromethanopterin + NADPH (R08059, EC 1.5.1.-). Catalysed by methylenetetrahydrofolate/methylenetetrahydromethanopterin dehydrogenase (NADP+): MCBMB27_03150; methylene-tetrahydromethanopterin dehydrogenase: MCBMB27_00105.
* 2-Phospho-D-glycerate <=> 3-Phospho-D-glycerate (R01518, EC 5.4.2.11, 5.4.2.12). Catalysed by 2,3-bisphosphoglycerate-dependent phosphoglycerate mutase: MCBMB27_05098; 2,3-bisphosphoglycerate-independent phosphoglycerate mutase: MCBMB27_04089.
* alpha-D-Glucose 6-phosphate <=> beta-D-Fructose 6-phosphate (R02740, EC 5.3.1.9). Catalysed by transaldolase / glucose-6-phosphate isomerase: MCBMB27_01922.
* 4-Maleylacetoacetate <=> 4-Fumarylacetoacetate (R03181, EC 5.2.1.2). Catalysed by maleylacetoacetate isomerase: MCBMB27_03161.
* 3-Fumarylpyruvate <=> Fumarate + Pyruvate. 3-Fumarylpyruvate + H2O <=> Fumarate + Pyruvate (R01085, EC 3.7.1.20). Catalysed by fumarylpyruvate hydrolase: MCBMB27_02465, MCBMB27_02874.
* 4-Hydroxybenzoate <=> Phenol. 4-Hydroxybenzoate <=> Phenol + CO2 (R01238, EC 4.1.1.61). Catalysed by flavin prenyltransferase: MCBMB27_05479.
* Formate <=> CO2. Formate + NAD+ <=> H+ + CO2 + NADH (R00519, EC 1.17.1.9). Catalysed by formate dehydrogenase major subunit: MCBMB27_00683, MCBMB27_00684, MCBMB27_04442; formate dehydrogenase iron-sulfur subunit: MCBMB27_00682, MCBMB27_04441; formate dehydrogenase subunit delta: MCBMB27_04443; formate dehydrogenase subunit gamma: MCBMB27_00681, MCBMB27_04440.
* S-(Hydroxymethyl)glutathione <=> S-Formylglutathione. S-(Hydroxymethyl)glutathione + NAD+ <=> S-Formylglutathione + NADH + H+ (R06983, EC 1.1.1.284). Catalysed by S-(hydroxymethyl)glutathione dehydrogenase / alcohol dehydrogenase: MCBMB27_05259.
* S-Formylglutathione <=> Formate. S-Formylglutathione + H2O <=> Formate + Glutathione (R00527, EC 3.1.2.12). Catalysed by S-formylglutathione hydrolase: MCBMB27_05258.
* Formaldehyde <=> 5,10-Methylenetetrahydromethanopterin. 5,6,7,8-Tetrahydromethanopterin + Formaldehyde <=> 5,10-Methylenetetrahydromethanopterin + H2O (R08058, EC 4.2.1.147). Catalysed by 5,6,7,8-tetrahydromethanopterin hydro-lyase: MCBMB27_00110, MCBMB27_01618, MCBMB27_03977.
* D-Gluconic acid <=> 6-Phospho-D-gluconate. ATP + D-Gluconic acid <=> ADP + 6-Phospho-D-gluconate (R01737, EC 2.7.1.12). Catalysed by gluconokinase: MCBMB27_03252.
* L-Aspartate 4-semialdehyde <=> (2S,4S)-4-Hydroxy-2,3,4,5-tetrahydrodipicolinate. L-Aspartate 4-semialdehyde + Pyruvate <=> (2S,4S)-4-Hydroxy-2,3,4,5-tetrahydrodipicolinate + H2O (R10147, EC 4.3.3.7). Catalysed by 4-hydroxy-tetrahydrodipicolinate synthase: MCBMB27_00614, MCBMB27_01171, MCBMB27_01513.
* Pimeloyl-CoA <=> 6-Carboxyhex-2-enoyl-CoA. Pimeloyl-CoA + NAD+ <=> 6-Carboxyhex-2-enoyl-CoA + NADH + H+ (R05311, EC 1.3.1.62). Catalysed by pimeloyl-CoA dehydrogenase large subunit: MCBMB27_00654; pimeloyl-CoA dehydrogenase small subunit: MCBMB27_00655.
* 3-Hydroxypimeloyl-CoA <=> 3-Oxopimeloyl-CoA. 3-Hydroxypimeloyl-CoA + NAD+ <=> 3-Oxopimeloyl-CoA + NADH + H+ (R05305, EC 1.1.1.35). Catalysed by 3-hydroxyacyl-CoA dehydrogenase / enoyl-CoA hydratase / 3-hydroxybutyryl-CoA epimerase: MCBMB27_04989; 3-hydroxyacyl-CoA dehydrogenase: MCBMB27_00652, MCBMB27_02763.
* 3-Oxopimeloyl-CoA <=> Glutaryl-CoA. 3-Oxopimeloyl-CoA + CoA <=> Glutaryl-CoA + Acetyl-CoA (R05586, EC 2.3.1.16). Catalysed by acetyl-CoA acyltransferase: MCBMB27_00653, MCBMB27_02762.
* Xanthine <=> Urate. Xanthine + NAD+ + H2O <=> Urate + NADH + H+ (R02103, EC 1.17.1.4). Catalysed by xanthine dehydrogenase YagR molybdenum-binding subunit: MCBMB27_01010, MCBMB27_01172, MCBMB27_03770, MCBMB27_03994, MCBMB27_04760; xanthine dehydrogenase YagS FAD-binding subunit: MCBMB27_01173, MCBMB27_03769, MCBMB27_03993, MCBMB27_04761; xanthine dehydrogenase YagT iron-sulfur-binding subunit: MCBMB27_01174, MCBMB27_03768, MCBMB27_03992, MCBMB27_04762.
* Urate <=> 5-Hydroxyisourate. Urate + Oxygen + H2O <=> 5-Hydroxyisourate + Hydrogen peroxide (R02106, EC 1.7.3.3). Catalysed by urate oxidase: MCBMB27_05183.
* 5-Hydroxyisourate <=> 5-Hydroxy-2-oxo-4-ureido-2,5-dihydro-1H-imidazole-5-carboxylate. 5-Hydroxyisourate + H2O <=> 5-Hydroxy-2-oxo-4-ureido-2,5-dihydro-1H-imidazole-5-carboxylate (R06601, EC 3.5.2.17). Catalysed by 5-hydroxyisourate hydrolase: MCBMB27_00857, MCBMB27_02812.
* Urea <=> HCO3- + Ammonia. Urea + 2 H2O <=> HCO3- + 2 Ammonia (R13420, EC 3.5.1.5). Catalysed by urease subunit alpha: MCBMB27_02304; urease subunit gamma/beta: MCBMB27_02303.
* Ammonia <=> L-Glutamine. ATP + L-Glutamate + Ammonia <=> ADP + Orthophosphate + L-Glutamine (R00253, EC 6.3.1.2). Catalysed by glutamine synthetase: MCBMB27_04570, MCBMB27_04571.
* (S)-Ureidoglycine <=> (S)-Ureidoglycolate. (S)-Ureidoglycine + H2O <=> (S)-Ureidoglycolate + Ammonia (R05554, EC 3.5.3.26). Catalysed by (S)-ureidoglycine aminohydrolase: MCBMB27_02444.
* (S)-Allantoin <=> (R)(-)-Allantoin (R03925, EC 5.1.99.3). Catalysed by allantoin racemase: MCBMB27_00855, MCBMB27_04580.
* 1,3,7-Trimethyluric acid <=> 3,6,8-Trimethylallantoin. 1,3,7-Trimethyluric acid + Oxygen + 2 H2O <=> 3,6,8-Trimethylallantoin + CO2 + Hydrogen peroxide (R07981, EC 1.7.3.3). Catalysed by urate oxidase: MCBMB27_05183.
* Acrylic acid <=> Propenoyl-CoA. Acetyl-CoA + Acrylic acid <=> Acetate + Propenoyl-CoA (R05509, EC 2.8.3.12). Catalysed by glutaconate CoA-transferase, subunit A: MCBMB27_05366.
* Acrylic acid <=> Acrylamide. Acrylic acid + Ammonia <=> Acrylamide + H2O (R05551, EC 3.5.1.4). Catalysed by amidase: MCBMB27_00490, MCBMB27_04242, MCBMB27_04803, MCBMB27_05428.
* Acrylamide <=> Acrylonitrile. Acrylamide <=> Acrylonitrile + H2O (R05379, EC 4.2.1.84). Catalysed by nitrile hydratase subunit alpha: MCBMB27_00499; nitrile hydratase subunit beta: MCBMB27_00500.
* 3'-Phosphoadenylyl sulfate <=> Adenylyl sulfate. 3'-Phosphoadenylyl sulfate + H2O <=> Adenylyl sulfate + Orthophosphate (R00508, EC 3.1.3.7). Catalysed by 3'(2'), 5'-bisphosphate nucleotidase: MCBMB27_03560.
* Sulfite <=> Sulfate. Sulfite + H2O + 2 Ferricytochrome c <=> Sulfate + 2 Ferrocytochrome c + 2 H+ (R00528, EC 1.8.2.1). Catalysed by sulfite dehydrogenase (cytochrome) subunit A: MCBMB27_03729, MCBMB27_05455.
* Sulfite <=> Sulfate. Sulfite + Oxygen + H2O <=> Sulfate + Hydrogen peroxide (R00533, EC 1.8.3.1). Catalysed by sulfite oxidase: MCBMB27_05462.
* O-Succinyl-L-homoserine + Hydrogen sulfide <=> L-Homocysteine + Succinate (R01288, EC 2.5.1.48). Catalysed by cystathionine gamma-synthase: MCBMB27_03929, MCBMB27_04540.
* Hydrogen sulfide <=> Polysulfide. n Hydrogen sulfide + n Quinone <=> Polysulfide + n Hydroquinone (R10152, EC 1.8.5.4). Catalysed by sulfide:quinone oxidoreductase: MCBMB27_02773, MCBMB27_02774.
* Thiosulfate <=> Sulfite. Thiosulfate + Cyanide ion <=> Sulfite + Thiocyanate (R01931, EC 2.8.1.1). Catalysed by thiosulfate/3-mercaptopyruvate sulfurtransferase: MCBMB27_03279.
* Parapyruvate <=> Pyruvate. Parapyruvate <=> 2 Pyruvate (R00008, EC 4.1.3.17). Catalysed by 4-hydroxy-4-methyl-2-oxoglutarate aldolase: MCBMB27_04052.
* D-Glucose 1-phosphate <=> UDP-glucose. UTP + D-Glucose 1-phosphate <=> Diphosphate + UDP-glucose (R00289, EC 2.7.7.9). Catalysed by UTP--glucose-1-phosphate uridylyltransferase: MCBMB27_05023.
* UDP-glucose <=> UDP-glucuronate. UDP-glucose + H2O + 2 NAD+ <=> UDP-glucuronate + 2 NADH + 2 H+ (R00286, EC 1.1.1.22). Catalysed by UDPglucose 6-dehydrogenase: MCBMB27_00548.
* 4-Carboxy-4-hydroxy-2-oxoadipate <=> Pyruvate + Oxaloacetate. 4-Carboxy-4-hydroxy-2-oxoadipate <=> Oxaloacetate + Pyruvate (R00350, EC 4.1.3.17). Catalysed by 4-hydroxy-4-methyl-2-oxoglutarate aldolase: MCBMB27_04052.
* O-Phospho-L-serine <=> L-Serine. O-Phospho-L-serine + H2O <=> L-Serine + Orthophosphate (R00582, EC 3.1.3.3). Catalysed by phosphoserine phosphatase: MCBMB27_04035.
* Ethanol <=> Acetaldehyde. Ethanol + NAD+ <=> Acetaldehyde + NADH + H+ (R00754, EC 1.1.1.1). Catalysed by S-(hydroxymethyl)glutathione dehydrogenase / alcohol dehydrogenase: MCBMB27_05259; alcohol dehydrogenase, propanol-preferring: MCBMB27_03519.
* D-Fructose 1-phosphate <=> Glycerone phosphate. D-Fructose 1-phosphate <=> Glycerone phosphate + D-Glyceraldehyde (R02568, EC 4.1.2.13). Catalysed by fructose-bisphosphate aldolase, class II: MCBMB27_05140; fructose-bisphosphate aldolase, class I: MCBMB27_00701.
* alpha-D-Glucose <=> beta-D-Glucose (R01602, EC 5.1.3.3). Catalysed by aldose 1-epimerase: MCBMB27_00980, MCBMB27_03673.
* beta-D-Glucose <=> D-Glucono-1,5-lactone. beta-D-Glucose + NAD+ <=> D-Glucono-1,5-lactone + NADH + H+ (R01520, EC 1.1.1.47). Catalysed by glucose 1-dehydrogenase: MCBMB27_01386.
* D-Glucono-1,5-lactone <=> D-Gluconic acid. D-Glucono-1,5-lactone + H2O <=> D-Gluconic acid (R01519, EC 3.1.1.17). Catalysed by gluconolactonase: MCBMB27_00178, MCBMB27_01723, MCBMB27_04716, MCBMB27_04739.
* beta-D-Glucose <=> D-Glucono-1,5-lactone. beta-D-Glucose + NADP+ <=> D-Glucono-1,5-lactone + NADPH + H+ (R01521, EC 1.1.1.47). Catalysed by glucose 1-dehydrogenase: MCBMB27_01386.
* beta-D-Glucose <=> beta-D-Glucose 6-phosphate. ATP + beta-D-Glucose <=> ADP + beta-D-Glucose 6-phosphate (R01600, EC 2.7.1.2). Catalysed by glucokinase: MCBMB27_04795.
* alpha-D-Glucose <=> alpha-D-Glucose 6-phosphate. ATP + alpha-D-Glucose <=> ADP + alpha-D-Glucose 6-phosphate (R01786, EC 2.7.1.2). Catalysed by glucokinase: MCBMB27_04795.
* D-Glucose 1-phosphate <=> alpha-D-Glucose 6-phosphate (R00959, EC 5.4.2.2). Catalysed by phosphoglucomutase: MCBMB27_01368.
* Benzoyl phosphate <=> Benzoate. Benzoyl phosphate + H2O <=> Benzoate + Orthophosphate (R01421, EC 3.6.1.7). Catalysed by acylphosphatase: MCBMB27_02189.
* Pyridoxine <=> Pyridoxal. Pyridoxine + NADP+ <=> Pyridoxal + NADPH + H+ (R01708, EC 1.1.1.65). Catalysed by pyridoxine 4-dehydrogenase: MCBMB27_01558.
* Pyridoxamine <=> Pyridoxal. Pyridoxamine + H2O + Oxygen <=> Pyridoxal + Ammonia + Hydrogen peroxide (R01710, EC 1.4.3.5). Catalysed by pyridoxamine 5'-phosphate oxidase: MCBMB27_01768, MCBMB27_03427.
* Pyridoxine <=> Pyridoxal. Pyridoxine + Oxygen <=> Pyridoxal + Hydrogen peroxide (R01711, EC 1.4.3.5). Catalysed by pyridoxamine 5'-phosphate oxidase: MCBMB27_01768, MCBMB27_03427.
* L-Homoserine <=> O-Phospho-L-homoserine. ATP + L-Homoserine <=> ADP + O-Phospho-L-homoserine (R01771, EC 2.7.1.39). Catalysed by homoserine kinase type II: MCBMB27_03832.
* O-Phospho-L-homoserine <=> L-Threonine. O-Phospho-L-homoserine + H2O <=> L-Threonine + Orthophosphate (R01466, EC 4.2.3.1). Catalysed by threonine synthase: MCBMB27_01185, MCBMB27_01227.
* L-Threonine <=> Glycine. L-Threonine <=> Glycine + Acetaldehyde (R00751, EC 4.1.2.48). Catalysed by threonine aldolase: MCBMB27_04836, MCBMB27_04992.
* L-Homoserine <=> L-Aspartate 4-semialdehyde. L-Homoserine + NAD+ <=> L-Aspartate 4-semialdehyde + NADH + H+ (R01773, EC 1.1.1.3). Catalysed by homoserine dehydrogenase: MCBMB27_02360.
* L-Homoserine <=> L-Aspartate 4-semialdehyde. L-Homoserine + NADP+ <=> L-Aspartate 4-semialdehyde + NADPH + H+ (R01775, EC 1.1.1.3). Catalysed by homoserine dehydrogenase: MCBMB27_02360.
* L-Homoserine <=> O-Succinyl-L-homoserine. Succinyl-CoA + L-Homoserine <=> CoA + O-Succinyl-L-homoserine (R01777, EC 2.3.1.46). Catalysed by homoserine O-acetyltransferase/O-succinyltransferase: MCBMB27_01501, MCBMB27_04806, MCBMB27_05434.
* 2,4-Diketo-3-deoxy-L-fuconate <=> (S)-Lactate. 2,4-Diketo-3-deoxy-L-fuconate + H2O <=> (S)-Lactate + Pyruvate (R10691, EC 3.7.1.26). Catalysed by 2,4-didehydro-3-deoxy-L-rhamnonate hydrolase: MCBMB27_04511.
* epsilon-Caprolactone <=> 6-Hydroxyhexanoic acid. epsilon-Caprolactone + H2O <=> 6-Hydroxyhexanoic acid (R03751, EC 3.1.1.17). Catalysed by gluconolactonase: MCBMB27_00178, MCBMB27_01723, MCBMB27_04716, MCBMB27_04739.
* N-Succinyl-LL-2,6-diaminoheptanedioate <=> LL-2,6-Diaminoheptanedioate. N-Succinyl-LL-2,6-diaminoheptanedioate + H2O <=> Succinate + LL-2,6-Diaminoheptanedioate (R02734, EC 3.5.1.18). Catalysed by succinyl-diaminopimelate desuccinylase: MCBMB27_02562.
* LL-2,6-Diaminoheptanedioate <=> meso-2,6-Diaminoheptanedioate (R02735, EC 5.1.1.7). Catalysed by diaminopimelate epimerase: MCBMB27_04633.
* meso-2,6-Diaminoheptanedioate <=> L-Lysine. meso-2,6-Diaminoheptanedioate <=> L-Lysine + CO2 (R00451, EC 4.1.1.20). Catalysed by diaminopimelate decarboxylase: MCBMB27_03566.
* L-Fuculose 1-phosphate <=> (S)-Lactaldehyde + Glycerone phosphate. L-Fuculose 1-phosphate <=> Glycerone phosphate + (S)-Lactaldehyde (R02262, EC 4.1.2.17). Catalysed by L-fuculose-phosphate aldolase: MCBMB27_02232.
* D-Fructose <=> D-Fructose 1-phosphate. Protein N(pi)-phospho-L-histidine + D-Fructose <=> Protein histidine + D-Fructose 1-phosphate (R03232, EC 2.7.1.202). Catalysed by fructose PTS system EIIBC or EIIC component: MCBMB27_04265.
* 2-Carboxy-2,5-dihydro-5-oxofuran-2-acetate <=> 2-Oxo-2,3-dihydrofuran-5-acetate. 2-Carboxy-2,5-dihydro-5-oxofuran-2-acetate <=> 2-Oxo-2,3-dihydrofuran-5-acetate + CO2 (R03470, EC 4.1.1.44). Catalysed by 4-carboxymuconolactone decarboxylase: MCBMB27_00175, MCBMB27_03465, MCBMB27_04253.
* 3-Hydroxy-3-(4-methylpent-3-en-1-yl)glutaryl-CoA <=> 7-Methyl-3-oxo-6-octenoyl-CoA. 3-Hydroxy-3-(4-methylpent-3-en-1-yl)glutaryl-CoA <=> 7-Methyl-3-oxo-6-octenoyl-CoA + Acetate (R08090, EC 4.1.3.4). Catalysed by hydroxymethylglutaryl-CoA lyase: MCBMB27_03347.
* 7-Methyl-3-oxo-6-octenoyl-CoA <=> 5-Methylhex-4-enoyl-CoA + Acetyl-CoA. 7-Methyl-3-oxo-6-octenoyl-CoA + CoA <=> 5-Methylhex-4-enoyl-CoA + Acetyl-CoA (R08091, EC 2.3.1.16). Catalysed by acetyl-CoA acyltransferase: MCBMB27_00653, MCBMB27_02762.
* (2E)-5-Methylhexa-2,4-dienoyl-CoA <=> 3-Hydroxy-5-methylhex-4-enoyl-CoA. (2E)-5-Methylhexa-2,4-dienoyl-CoA + H2O <=> 3-Hydroxy-5-methylhex-4-enoyl-CoA (R08093, EC 4.2.1.17). Catalysed by enoyl-CoA hydratase: MCBMB27_03263; 3-hydroxyacyl-CoA dehydrogenase / enoyl-CoA hydratase / 3-hydroxybutyryl-CoA epimerase: MCBMB27_04989.
* 3-Hydroxy-5-methylhex-4-enoyl-CoA <=> 5-Methyl-3-oxo-4-hexenoyl-CoA. 3-Hydroxy-5-methylhex-4-enoyl-CoA + NAD+ <=> 5-Methyl-3-oxo-4-hexenoyl-CoA + NADH + H+ (R08094, EC 1.1.1.35). Catalysed by 3-hydroxyacyl-CoA dehydrogenase / enoyl-CoA hydratase / 3-hydroxybutyryl-CoA epimerase: MCBMB27_04989.
* 5-Methyl-3-oxo-4-hexenoyl-CoA <=> 3-Methylcrotonyl-CoA. 5-Methyl-3-oxo-4-hexenoyl-CoA + CoA <=> 3-Methylcrotonyl-CoA + Acetyl-CoA (R08095, EC 2.3.1.16). Catalysed by acetyl-CoA acyltransferase: MCBMB27_00653, MCBMB27_02762.
* 4-Hydroxyphenylglyoxylate <=> 4-Hydroxybenzaldehyde. 4-Hydroxyphenylglyoxylate <=> 4-Hydroxybenzaldehyde + CO2 (R02672, EC 4.1.1.7). Catalysed by benzoylformate decarboxylase: MCBMB27_01258.
* O-Phospho-L-serine <=> 3-Phosphonooxypyruvate. O-Phospho-L-serine + 2-Oxoglutarate <=> 3-Phosphonooxypyruvate + L-Glutamate (R04173, EC 2.6.1.52). Catalysed by phosphoserine aminotransferase: MCBMB27_03108.
* 2,3,4,5-Tetrahydrodipicolinate <=> (2S,4S)-4-Hydroxy-2,3,4,5-tetrahydrodipicolinate. 2,3,4,5-Tetrahydrodipicolinate + NAD+ + H2O <=> (2S,4S)-4-Hydroxy-2,3,4,5-tetrahydrodipicolinate + NADH + H+ (R04198, EC 1.17.1.8). Catalysed by 4-hydroxy-tetrahydrodipicolinate reductase: MCBMB27_05097.
* 2,3,4,5-Tetrahydrodipicolinate <=> (2S,4S)-4-Hydroxy-2,3,4,5-tetrahydrodipicolinate. 2,3,4,5-Tetrahydrodipicolinate + NADP+ + H2O <=> (2S,4S)-4-Hydroxy-2,3,4,5-tetrahydrodipicolinate + NADPH + H+ (R04199, EC 1.17.1.8). Catalysed by 4-hydroxy-tetrahydrodipicolinate reductase: MCBMB27_05097.
* Protoanemonin <=> cis-Acetylacrylate. Protoanemonin + H2O <=> cis-Acetylacrylate (R05510, EC 3.1.1.45). Catalysed by carboxymethylenebutenolidase: MCBMB27_02176.
* 2,3,4,5-Tetrahydrodipicolinate <=> N-Succinyl-2-L-amino-6-oxoheptanedioate. Succinyl-CoA + 2,3,4,5-Tetrahydrodipicolinate + H2O <=> CoA + N-Succinyl-2-L-amino-6-oxoheptanedioate (R04365, EC 2.3.1.117). Catalysed by 2,3,4,5-tetrahydropyridine-2,6-dicarboxylate N-succinyltransferase: MCBMB27_03662.
* N-Succinyl-LL-2,6-diaminoheptanedioate <=> N-Succinyl-2-L-amino-6-oxoheptanedioate. N-Succinyl-LL-2,6-diaminoheptanedioate + 2-Oxoglutarate <=> N-Succinyl-2-L-amino-6-oxoheptanedioate + L-Glutamate (R04475, EC 2.6.1.17). Catalysed by acetylornithine/N-succinyldiaminopimelate aminotransferase: MCBMB27_01934; N-succinyldiaminopimelate aminotransferase: MCBMB27_03841.
* cis-4-Carboxymethylenebut-2-en-4-olide <=> 2-Maleylacetate. cis-4-Carboxymethylenebut-2-en-4-olide + H2O <=> 2-Maleylacetate (R03893, EC 3.1.1.45). Catalysed by carboxymethylenebutenolidase: MCBMB27_02176.
* Ethanol <=> Acetaldehyde. Ethanol + 2 Ferricytochrome c <=> 2 Ferrocytochrome c + Acetaldehyde + 2 H+ (R05198, EC 1.1.2.8). Catalysed by alcohol dehydrogenase (cytochrome c): MCBMB27_00405, MCBMB27_02028.
* 2-Chloroethanol <=> Chloroacetaldehyde. 2-Chloroethanol + 2 Ferricytochrome c <=> Chloroacetaldehyde + 2 Ferrocytochrome c + 2 H+ (R05285, EC 1.1.2.8). Catalysed by alcohol dehydrogenase (cytochrome c): MCBMB27_00405, MCBMB27_02028.
* Chloroacetaldehyde <=> Chloroacetic acid. Chloroacetaldehyde + NAD+ + H2O <=> Chloroacetic acid + NADH + H+ (R05286, EC 1.2.1.3). Catalysed by aldehyde dehydrogenase (NAD+): MCBMB27_04288.
* Chloroacetic acid <=> Glycolate. Chloroacetic acid + H2O <=> Glycolate + Hydrochloric acid (R05287, EC 3.8.1.2, 3.8.1.3). Catalysed by 2-haloacid dehalogenase: MCBMB27_04007, MCBMB27_04629; haloacetate dehalogenase: MCBMB27_01309.
* 2-Chloroethanol <=> Chloroacetaldehyde. 2-Chloroethanol + 2 Ferricytochrome cL <=> Chloroacetaldehyde + 2 Ferrocytochrome cL + 2 H+ (R09128, EC 1.1.2.7). Catalysed by methanol dehydrogenase (cytochrome c) subunit 1: MCBMB27_03724; methanol dehydrogenase (cytochrome c) subunit 2: MCBMB27_03721.
* trans-3-Chloro-2-propene-1-ol <=> trans-3-Chloroallyl aldehyde. trans-3-Chloro-2-propene-1-ol + NAD+ <=> trans-3-Chloroallyl aldehyde + NADH + H+ (R05233, EC 1.1.1.1). Catalysed by S-(hydroxymethyl)glutathione dehydrogenase / alcohol dehydrogenase: MCBMB27_05259; alcohol dehydrogenase, propanol-preferring: MCBMB27_03519.
* trans-3-Chloroallyl aldehyde <=> trans-3-Chloroacrylic acid. trans-3-Chloroallyl aldehyde + H2O <=> trans-3-Chloroacrylic acid + 2 H+ (R05237, EC 1.2.1.3). Catalysed by aldehyde dehydrogenase (NAD+): MCBMB27_04288.
* cis-3-Chloro-2-propene-1-ol <=> cis-3-Chloroallyl aldehyde. cis-3-Chloro-2-propene-1-ol + NAD+ <=> cis-3-Chloroallyl aldehyde + NADH + H+ (R05234, EC 1.1.1.1). Catalysed by S-(hydroxymethyl)glutathione dehydrogenase / alcohol dehydrogenase: MCBMB27_05259; alcohol dehydrogenase, propanol-preferring: MCBMB27_03519.
* cis-3-Chloroallyl aldehyde <=> cis-3-Chloroacrylic acid. cis-3-Chloroallyl aldehyde + H2O <=> cis-3-Chloroacrylic acid + 2 H+ (R05238, EC 1.2.1.3). Catalysed by aldehyde dehydrogenase (NAD+): MCBMB27_04288.
* Benzoylacetyl-CoA <=> Benzoyl-CoA. Benzoylacetyl-CoA + CoA <=> Benzoyl-CoA + Acetyl-CoA (R05506, EC 2.3.1.16). Catalysed by acetyl-CoA acyltransferase: MCBMB27_00653, MCBMB27_02762.
* Phenylpropanoate <=> cis-3-(Carboxy-ethyl)-3,5-cyclo-hexadiene-1,2-diol. Phenylpropanoate + Oxygen + NADH + H+ <=> cis-3-(Carboxy-ethyl)-3,5-cyclo-hexadiene-1,2-diol + NAD+ (R06782, EC 1.14.12.19). Catalysed by 3-phenylpropionate/trans-cinnamate dioxygenase ferredoxin reductase component: MCBMB27_03047.
* Lactoyl-CoA <=> (S)-Lactate. Lactoyl-CoA + Acetate <=> (S)-Lactate + Acetyl-CoA (R05508, EC 2.8.3.1). Catalysed by propionate CoA-transferase: MCBMB27_02020, MCBMB27_05334.
* cis-2-Chloro-4-carboxymethylenebut-2-en-1,4-olide <=> 2-Chloromaleylacetate. cis-2-Chloro-4-carboxymethylenebut-2-en-1,4-olide + H2O <=> 2-Chloromaleylacetate (R05511, EC 3.1.1.45). Catalysed by carboxymethylenebutenolidase: MCBMB27_02176.
* trans-4-Carboxymethylenebut-2-en-4-olide <=> 2-Maleylacetate. trans-4-Carboxymethylenebut-2-en-4-olide + H2O <=> 2-Maleylacetate (R06838, EC 3.1.1.45). Catalysed by carboxymethylenebutenolidase: MCBMB27_02176.
* Cyanuric acid <=> 1-Carboxybiuret. Cyanuric acid + H2O <=> 1-Carboxybiuret (R12332, EC 3.5.2.15). Catalysed by cyanuric acid amidohydrolase: MCBMB27_05504.
* 1-Carboxybiuret <=> Urea-1,3-dicarboxylate. 1-Carboxybiuret + H2O <=> Urea-1,3-dicarboxylate + Ammonia (R12333, EC 3.5.1.131). Catalysed by 1-carboxybiuret hydrolase: MCBMB27_00237.
* Urea-1-carboxylate <=> CO2. Urea-1-carboxylate + H2O <=> 2 CO2 + 2 Ammonia (R00005, EC 3.5.1.54). Catalysed by allophanate hydrolase: MCBMB27_05440.
* N-Cyclohexylformamide <=> Cyclohexyl isocyanide. N-Cyclohexylformamide <=> Cyclohexyl isocyanide + H2O (R05771, EC 4.2.1.103). Catalysed by cyclohexyl-isocyanide hydratase: MCBMB27_01301, MCBMB27_02881.
* 2,5-Dichloro-carboxymethylenebut-2-en-4-olide <=> 2,5-Dichloro-4-oxohex-2-enedioate. 2,5-Dichloro-carboxymethylenebut-2-en-4-olide + H2O <=> 2,5-Dichloro-4-oxohex-2-enedioate (R06835, EC 3.1.1.45). Catalysed by carboxymethylenebutenolidase: MCBMB27_02176.
* 1-Hydroxymethylnaphthalene <=> 1-Naphthaldehyde. 1-Hydroxymethylnaphthalene + NAD+ <=> 1-Naphthaldehyde + NADH + H+ (R06917, EC 1.1.1.1). Catalysed by S-(hydroxymethyl)glutathione dehydrogenase / alcohol dehydrogenase: MCBMB27_05259; alcohol dehydrogenase, propanol-preferring: MCBMB27_03519.
* (2-Naphthyl)methanol <=> 2-Naphthaldehyde. (2-Naphthyl)methanol + NAD+ <=> 2-Naphthaldehyde + NADH + H+ (R06927, EC 1.1.1.1). Catalysed by S-(hydroxymethyl)glutathione dehydrogenase / alcohol dehydrogenase: MCBMB27_05259; alcohol dehydrogenase, propanol-preferring: MCBMB27_03519.
* Phenylacetonitrile <=> 2-Phenylacetamide. Phenylacetonitrile + H2O <=> 2-Phenylacetamide (R07854, EC 4.2.1.84). Catalysed by nitrile hydratase subunit alpha: MCBMB27_00499; nitrile hydratase subunit beta: MCBMB27_00500.
* 2-Phenylacetamide <=> Phenylacetic acid. 2-Phenylacetamide + H2O <=> Phenylacetic acid + Ammonia (R02540, EC 3.5.1.4). Catalysed by amidase: MCBMB27_00490, MCBMB27_04242, MCBMB27_04803, MCBMB27_05428.
* Phenylacetonitrile <=> Phenylacetic acid. Phenylacetonitrile + 2 H2O <=> Phenylacetic acid + Ammonia (R07855, EC 3.5.5.1). Catalysed by nitrilase: MCBMB27_02684.
* alpha-Oxo-benzeneacetic acid <=> Benzaldehyde. alpha-Oxo-benzeneacetic acid <=> Benzaldehyde + CO2 (R01764, EC 4.1.1.7). Catalysed by benzoylformate decarboxylase: MCBMB27_01258.
* Bromoxynil <=> 3,5-Dibromo-4-hydroxybenzamide. Bromoxynil + H2O <=> 3,5-Dibromo-4-hydroxybenzamide (R07780, EC 4.2.1.84). Catalysed by nitrile hydratase subunit alpha: MCBMB27_00499; nitrile hydratase subunit beta: MCBMB27_00500.
* Benzonitrile <=> Benzoate. Benzonitrile + 2 H2O <=> Benzoate + Ammonia (R05591, EC 3.5.5.1). Catalysed by nitrilase: MCBMB27_02684.
* Benzonitrile <=> Benzamide. Benzonitrile + H2O <=> Benzamide (R05596, EC 4.2.1.84). Catalysed by nitrile hydratase subunit alpha: MCBMB27_00499; nitrile hydratase subunit beta: MCBMB27_00500.
* Benzamide <=> Benzoate. Benzamide + H2O <=> Benzoate + Ammonia (R05590, EC 3.5.1.4). Catalysed by amidase: MCBMB27_00490, MCBMB27_04242, MCBMB27_04803, MCBMB27_05428.
* Trinitrotoluene <=> 4-Hydroxylamino-2,6-dinitrotoluene. Trinitrotoluene + 2 NADPH + 2 H+ <=> 4-Hydroxylamino-2,6-dinitrotoluene + 2 NADP+ + H2O (R08014, EC 1.-.-.-). Catalysed by N-ethylmaleimide reductase: MCBMB27_03456.
* Trinitrotoluene <=> 4-Hydroxylamino-2,6-dinitrotoluene. Trinitrotoluene + 2 NADH + 2 H+ <=> 4-Hydroxylamino-2,6-dinitrotoluene + 2 NAD+ + H2O (R08017, EC 1.-.-.-). Catalysed by N-ethylmaleimide reductase: MCBMB27_03456.
* Trinitrotoluene <=> 2-Hydroxylamino-4,6-dinitrotoluene. Trinitrotoluene + 2 NADH + 2 H+ <=> 2-Hydroxylamino-4,6-dinitrotoluene + 2 NAD+ + H2O (R08042, EC 1.-.-.-). Catalysed by N-ethylmaleimide reductase: MCBMB27_03456.
* 5-Fluoromuconolactone <=> 2-Maleylacetate. 5-Fluoromuconolactone + H2O <=> 2-Maleylacetate + Hydrofluoric acid (R08120, EC 3.1.1.45). Catalysed by carboxymethylenebutenolidase: MCBMB27_02176.
* 4-Fluoromuconolactone <=> 2-Maleylacetate. 4-Fluoromuconolactone + H2O <=> 2-Maleylacetate + Hydrofluoric acid (R08121, EC 3.1.1.45). Catalysed by carboxymethylenebutenolidase: MCBMB27_02176.
* 2-Dehydro-3-deoxy-L-fuconate <=> 2,4-Diketo-3-deoxy-L-fuconate. 2-Dehydro-3-deoxy-L-fuconate + NAD+ <=> 2,4-Diketo-3-deoxy-L-fuconate + NADH + H+ (R10690, EC 1.1.1.434). Catalysed by 2-dehydro-3-deoxy-L-fuconate 4-dehydrogenase: MCBMB27_04358.
* Ethanol <=> Acetaldehyde. Ethanol + 2 Ferricytochrome cL <=> Acetaldehyde + 2 Ferrocytochrome cL + 2 H+ (R09127, EC 1.1.2.7). Catalysed by methanol dehydrogenase (cytochrome c) subunit 1: MCBMB27_03724; methanol dehydrogenase (cytochrome c) subunit 2: MCBMB27_03721.
* 2,3,5-Trichlorodienelactone <=> 2,3,5-Trichloromaleylacetate. 2,3,5-Trichlorodienelactone + H2O <=> 2,3,5-Trichloromaleylacetate (R09136, EC 3.1.1.45). Catalysed by carboxymethylenebutenolidase: MCBMB27_02176.
* 3-Chloro-2-methyldienelactone <=> 3-Chloro-2-methylmaleylacetate. 3-Chloro-2-methyldienelactone + H2O <=> 3-Chloro-2-methylmaleylacetate (R09220, EC 3.1.1.45). Catalysed by carboxymethylenebutenolidase: MCBMB27_02176.
* 2-Chloro-5-methyl-cis-dienelactone <=> 2-Chloro-5-methylmaleylacetate. 2-Chloro-5-methyl-cis-dienelactone + H2O <=> 2-Chloro-5-methylmaleylacetate (R09222, EC 3.1.1.45). Catalysed by carboxymethylenebutenolidase: MCBMB27_02176.
* D-erythro-3-Hydroxyaspartate <=> Glyoxylate + Glycine. D-erythro-3-Hydroxyaspartate <=> Glycine + Glyoxylate (R09718, EC 4.1.3.41). Catalysed by 3-hydroxy-D-aspartate aldolase: MCBMB27_01184.
* Methanesulfonic acid <=> Sulfite. Methanesulfonic acid + Reduced FMN + Oxygen <=> FMN + Sulfite + H2O + Formaldehyde (R10206, EC 1.14.14.34, 1.14.14.5). Catalysed by FMN reductase: MCBMB27_00353, MCBMB27_00990; alkanesulfonate monooxygenase: MCBMB27_00995, MCBMB27_05254.
* Furfural <=> 2-Furoate. Furfural + H2O + Oxygen <=> 2-Furoate + Hydrogen peroxide (R10212). Catalysed by 5-(hydroxymethyl)furfural/furfural oxidase: MCBMB27_05482.
* 2-Furoate <=> 2-Furoyl-CoA. ATP + 2-Furoate + CoA <=> AMP + Diphosphate + 2-Furoyl-CoA (R02986, EC 6.2.1.31). Catalysed by 2-furoate---CoA ligase: MCBMB27_05475.
* 2-Furoyl-CoA <=> S-(5-Hydroxy-2-furoyl)-CoA. 2-Furoyl-CoA + Acceptor + H2O <=> S-(5-Hydroxy-2-furoyl)-CoA + Reduced acceptor (R02987, EC 1.3.99.8). Catalysed by 2-furoyl-CoA dehydrogenase large subunit: MCBMB27_05472; 2-furoyl-CoA dehydrogenase FAD binding subunit: MCBMB27_05473; 2-furoyl-CoA dehydrogenase 2Fe-2S iron sulfur subunit: MCBMB27_05474.
* 2-Oxoglutaryl-CoA <=> 2-Oxoglutarate. 2-Oxoglutaryl-CoA + H2O <=> 2-Oxoglutarate + CoA (R10210). Catalysed by 2-oxoglutaroyl-CoA hydrolase: MCBMB27_05476.
* 5-Hydroxymethyl-2-furaldehyde <=> 2,5-Furandicarboxylate. 5-Hydroxymethyl-2-furaldehyde + 3 Oxygen + 2 H2O <=> 2,5-Furandicarboxylate + 3 Hydrogen peroxide (R10858, EC 1.1.3.47). Catalysed by 5-(hydroxymethyl)furfural/furfural oxidase: MCBMB27_05482.
* 2,5-Furandicarboxylate <=> 2-Furoate. 2,5-Furandicarboxylate <=> 2-Furoate + CO2 (R10213). Catalysed by 2,5-furandicarboxylate decarboxylase 1: MCBMB27_05481.
* Oxamate <=> Ammonia + Oxalate. Oxamate + H2O <=> Oxalate + Ammonia (R11617, EC 3.5.1.126). Catalysed by oxamate amidohydrolase: MCBMB27_00465.
* 3,24-Dioxocholest-4-en-26-oyl-CoA <=> 3-Oxochol-4-en-24-oyl-CoA. 3,24-Dioxocholest-4-en-26-oyl-CoA + CoA <=> 3-Oxochol-4-en-24-oyl-CoA + Propanoyl-CoA (R13467, EC 2.3.1.16). Catalysed by acetyl-CoA acyltransferase: MCBMB27_00653, MCBMB27_02762.
* 3,22-Dioxochol-4-en-24-oyl-CoA <=> 3-Oxopregnene-20-carboxyl-CoA. 3,22-Dioxochol-4-en-24-oyl-CoA + CoA <=> 3-Oxopregnene-20-carboxyl-CoA + Acetyl-CoA (R13471, EC 2.3.1.16). Catalysed by acetyl-CoA acyltransferase: MCBMB27_00653, MCBMB27_02762.
* 3-[(3aS,4S,5R,7aS)-5-Hydroxy-7a-methyl-1-oxooctahydro-1H-inden-4-yl]-3-oxopropanoyl-CoA <=> (3aS,4S,5R,7aS)-5-Hydroxy-7a-methyl-1-oxooctahydro-1H-indene-4-carboxyl-CoA + Acetyl-CoA. 3-[(3aS,4S,5R,7aS)-5-Hydroxy-7a-methyl-1-oxooctahydro-1H-inden-4-yl]-3-oxopropanoyl-CoA + CoA <=> (3aS,4S,5R,7aS)-5-Hydroxy-7a-methyl-1-oxooctahydro-1H-indene-4-carboxyl-CoA + Acetyl-CoA (R13479, EC 2.3.1.16). Catalysed by acetyl-CoA acyltransferase: MCBMB27_00653, MCBMB27_02762.
* 9-Carboxy-6-methyl-3,7-dioxononanoyl-CoA <=> 7-Carboxy-4-methyl-5-oxoheptanoyl-CoA. 9-Carboxy-6-methyl-3,7-dioxononanoyl-CoA + CoA <=> 7-Carboxy-4-methyl-5-oxoheptanoyl-CoA + Acetyl-CoA (R13483, EC 2.3.1.16). Catalysed by acetyl-CoA acyltransferase: MCBMB27_00653, MCBMB27_02762.

[Other genes on the map]
* MCBMB27_01570: ferredoxin CarAc [K04755]
* MCBMB27_03723: protein MoxJ [K16254]
* MCBMB27_03722: cytochrome c-L [K16255]
* MCBMB27_03718: hypothetical protein [K16256]
* MCBMB27_03717: hypothetical protein [K16257]
* MCBMB27_03716: hypothetical protein [K16258]
* MCBMB27_03715: hypothetical protein [K16259]
* MCBMB27_03714: hypothetical protein [K16260]
* MCBMB27_05007: alkanesulfonate monooxygenase [K17228; EC 1.14.14.35]
* MCBMB27_04612: 3-keto-5-aminohexanoate cleavage enzyme [K27848; EC 2.3.1.318]

[Modules complete in this genome]
* Formaldehyde assimilation, serine pathway (M00346)
* Pentose phosphate pathway, oxidative phase, glucose-6P => ribulose-5P (M00006)
* Pentose phosphate pathway, non-oxidative phase, fructose-6P => ribose-5P (M00007)
* Entner-Doudoroff pathway, glucose-6P => glyceraldehyde-3P + pyruvate (M00008)
* Assimilatory sulfate reduction, sulfate => H2S (M00176)
* Assimilatory nitrate reduction, nitrate => ammonia (M00531)
* Phosphate acetyltransferase-acetate kinase pathway, acetyl-CoA => acetate (M00579)
* CAM (Crassulacean acid metabolism), dark (M00168)
* CAM (Crassulacean acid metabolism), light (M00169)
